Chlorocyclohexane and chlorobenzene degradation - Burkholderia pseudomallei TSV202
KEGG pathway but00361
Organism: Burkholderia pseudomallei TSV202 (Prokaryotes > Bacteria > Betaproteobacteria > Burkholderia)
Derived from the reference map by orthology, which does not show that the pathway is active here.
Class: Metabolism > Xenobiotics biodegradation and metabolism

## Reactions
  2-Chloromaleylacetate => 2-Maleylacetate. 2-Chloromaleylacetate + NADH <=> 2-Maleylacetate + NAD+ + Cl- (R05355, EC 1.3.1.32). Catalysed by maleylacetate reductase: X994_6298.
  Benzene-1,2,4-triol => 2-Maleylacetate. Benzene-1,2,4-triol + Oxygen <=> 2-Maleylacetate (R03891, EC 1.13.11.37). Catalysed by hydroxyquinol 1,2-dioxygenase: pnpC (X994_6297).
  2,5-Dichloro-carboxymethylenebut-2-en-4-olide => 2,5-Dichloro-4-oxohex-2-enedioate. 2,5-Dichloro-carboxymethylenebut-2-en-4-olide + H2O <=> 2,5-Dichloro-4-oxohex-2-enedioate (R06835, EC 3.1.1.45). Catalysed by carboxymethylenebutenolidase: X994_2847, X994_5333, X994_5936.
  2,5-Dichloro-4-oxohex-2-enedioate => 2-Chloro-3-oxoadipate. 2,5-Dichloro-4-oxohex-2-enedioate + 2 NADH + 2 H+ <=> 2-Chloro-3-oxoadipate + Hydrochloric acid + 2 NAD+ (R06848, EC 1.3.1.32). Catalysed by maleylacetate reductase: X994_6298.
  Chloroacetic acid => Glycolate. Chloroacetic acid + H2O <=> Glycolate + Hydrochloric acid (R05287, EC 3.8.1.2, 3.8.1.3). Catalysed by 2-haloacid dehalogenase: dehII (X994_398), dehII (X994_5228), X994_3072; haloacetate dehalogenase: X994_2367.
  cis-2-Chloro-4-carboxymethylenebut-2-en-1,4-olide => 2-Chloromaleylacetate. cis-2-Chloro-4-carboxymethylenebut-2-en-1,4-olide + H2O <=> 2-Chloromaleylacetate (R05511, EC 3.1.1.45). Catalysed by carboxymethylenebutenolidase: X994_2847, X994_5333, X994_5936.
  trans-4-Carboxymethylenebut-2-en-4-olide => 2-Maleylacetate. trans-4-Carboxymethylenebut-2-en-4-olide + H2O <=> 2-Maleylacetate (R06838, EC 3.1.1.45). Catalysed by carboxymethylenebutenolidase: X994_2847, X994_5333, X994_5936.
  4-Chlorocatechol => 3-Chloro-cis,cis-muconate. 4-Chlorocatechol + Oxygen <=> 3-Chloro-cis,cis-muconate (R04258, EC 1.13.11.1). Catalysed by catechol 1,2-dioxygenase: catA (X994_5204).
  cis-4-Carboxymethylenebut-2-en-4-olide => 2-Maleylacetate. cis-4-Carboxymethylenebut-2-en-4-olide + H2O <=> 2-Maleylacetate (R03893, EC 3.1.1.45). Catalysed by carboxymethylenebutenolidase: X994_2847, X994_5333, X994_5936.
  3-Chloro-cis,cis-muconate => Protoanemonin. 3-Chloro-cis,cis-muconate <=> Protoanemonin + Hydrochloric acid + CO2 (R05390, EC 5.5.1.1). Catalysed by muconate cycloisomerase: X994_5205.
  Protoanemonin => cis-Acetylacrylate. Protoanemonin + H2O <=> cis-Acetylacrylate (R05510, EC 3.1.1.45). Catalysed by carboxymethylenebutenolidase: X994_2847, X994_5333, X994_5936.
  Tetrachlorocatechol => Tetrachloro-cis,cis-muconate. Tetrachlorocatechol + Oxygen <=> Tetrachloro-cis,cis-muconate (R09134, EC 1.13.11.1). Catalysed by catechol 1,2-dioxygenase: catA.
  2,3,5-Trichlorodienelactone => 2,3,5-Trichloromaleylacetate. 2,3,5-Trichlorodienelactone + H2O <=> 2,3,5-Trichloromaleylacetate (R09136, EC 3.1.1.45). Catalysed by carboxymethylenebutenolidase: X994_2847, X994_5333, X994_5936.
  2,3,5-Trichloromaleylacetate => 2,4-Dichloro-3-oxoadipate. 2,3,5-Trichloromaleylacetate + 2 NADH + 2 H+ <=> 2,4-Dichloro-3-oxoadipate + 2 NAD+ + Hydrochloric acid (R09137, EC 1.3.1.32). Catalysed by maleylacetate reductase: X994_6298.
  2,3,5-Trichloromaleylacetate => 2,4-Dichloro-3-oxoadipate. 2,3,5-Trichloromaleylacetate + 2 NADPH + 2 H+ <=> 2,4-Dichloro-3-oxoadipate + 2 NADP+ + Hydrochloric acid (R09138, EC 1.3.1.32). Catalysed by maleylacetate reductase: X994_6298.
